One subsystem of Path2Models BMID000000142540, a genome-scale metabolic model of Mycobacterium tuberculosis str. Beijing/NITR203: 6 reactions and 4 genes.
The model assigns no subsystems; reactions are grouped by the KEGG pathway of their KEGG reaction, so a group may be only a fragment of its pathway. Arrows are two-way because the pipeline did not curate directions.

- sedoheptulose 7-phosphate(2-) <-> D-glycero-beta-D-manno-heptose 7-phosphate in the intracellular. D-glycero-beta-D-manno-heptose-7-phosphate aldose-ketose-isomerase (EC 5.3.1.28), encoded by J112_00625. KEGG R05645.
- D-glycero-beta-D-manno-heptose 1,7-bisphosphate + H2O <-> D-glycero-beta-D-manno-heptose 1-phosphate + phosphate in the intracellular. D-glycero-beta-D-manno-heptose 1,7-bisphosphate 7-phosphohydrolase (EC 3.1.3.82), encoded by J112_00630. KEGG R05647.
- (KDO)2-(lauroyl)-lipid IVA + holo-[acyl-carrier protein] <-> a dodecanoyl-[acp] + (KDO)2-lipid IVA in the intracellular. R05146 (EC 2.3.1.-), encoded by J112_14010. KEGG R05146.
- H(+) + D-glycero-alpha-D-manno-heptose 1,7-bisphosphate + ADP <-> ATP + D-glycero-alpha-D-manno-heptose 7-phosphate in the intracellular. ATP:D-glycero-alpha-D-manno-heptose 7-phosphate 1-phosphotransferase (EC 2.7.1.168), encoded by J112_00635. KEGG R09770.
- sedoheptulose 7-phosphate(2-) <-> D-glycero-alpha-D-manno-heptose 7-phosphate in the intracellular. D-glycero-alpha-D-manno-heptose 7-phosphate aldose-ketose-isomerase (EC 5.3.1.28), encoded by J112_00625. KEGG R09769.
- H2O + D-glycero-alpha-D-manno-heptose 1,7-bisphosphate <-> D-glycero-alpha-D-manno-heptose 1-phosphate + phosphate in the intracellular. D-glycero-alpha-D-manno-heptose 1,7-bisphosphate 7-phosphohydrolase (EC 3.1.3.83), encoded by J112_00630. KEGG R09771.

Subsystem: Lipopolysaccharide biosynthesis